2702.343 (emmamglass/bacterialvaginosis_interactions): Thiamine metabolism
Organism: Gardnerella vaginalis
8 reactions and 7 genes.
The model file names no subsystems; reactions are grouped by the subsystem or pathway that their identifiers have in BiGG, VMH, KEGG or MetaCyc, so a group may be only a fragment of its pathway.
Gene identifiers with a prefix, such as gvh:HMPREF9231_0090, appear to be sequence matches in KEGG and can belong to other species.

reaction | equation | compartment | EC | gene rule | PMID
rxn31983_c: Hydroxyethylthiazole Kinase | 4-Methyl-5--2-hydroxyethyl-thiazole + ATP <=> 4-Methyl-5--2-phosphoethyl-thiazole + ADP + H+ | cytosol | 2.7.1.50 | gvh:HMPREF9231_0090 or gvh:HMPREF9231_0999 | -
rxn32104_c: Thiamin Hydrolase | Toxopyrimidine + 4-Methyl-5--2-hydroxyethyl-thiazole => H2O + Thiamin | cytosol | 3.5.99.2 | gvh:HMPREF9231_0569 | -
rxn32226_c: Thiamine Pyrophosphokinase | ATP + Thiamin <=> AMP + TPP + H+ | cytosol | 2.7.6.2 | gvg:HMPREF0421_21167 | -
rxn31790_c: Thiamin Diphosphate Phosphohydrolase | TPP + H2O <=> Phosphate + H+ + Thiamine phosphate | cytosol | 3.6.1.15 | psuu:Psuf_007680 | -
rxn33098_c: Rxnqt-4191.D | Thiamine phosphate + H2O => Thiamin + Phosphate + H+ | cytosol | 3.1.3.-, 3.1.3.100, 3.1.3.2 | psuu:Psuf_007680 | -
rxn28046_c: Hydroxymethylpyrimidine Kinase (Phosphorylating) | ATP + Toxopyrimidine <=> ADP + H+ + 4-Amino-5-phosphomethyl-2-methylpyrimidine | cytosol | 2.7.1.49 | gvg:HMPREF0421_20209 | -
rxn28109_c: Hydroxymethylpyrimidine Phosphokinase | 4-Amino-5-phosphomethyl-2-methylpyrimidine + ATP <=> 4-Amino-2-methyl-5-diphosphomethylpyrimidine + ADP | cytosol | 2.7.4.7 | gvg:HMPREF0421_20209 | -
rxn07295_c: glycine oxidase | Glycine => Iminoglycine + 2 H+ | cytosol | 1.4.3.19 | gvh:HMPREF9231_1298 | -

Genes: gvh:HMPREF9231_0090, gvh:HMPREF9231_0999, psuu:Psuf_007680, gvh:HMPREF9231_0569, gvg:HMPREF0421_21167, gvg:HMPREF0421_20209, gvh:HMPREF9231_1298